Fatty acid activation in an organism or community that the file does not name
Subsystem of SRR9206214.asm1 (Gibbons-Lab/2021_microbiome_course_data), a genome-scale metabolic model of an organism or community that the file does not name. It holds 7 reactions and 6 genes.
The model file names no subsystems; reactions are grouped by the subsystem or pathway that their identifiers have in BiGG, VMH, KEGG or MetaCyc, so a group may be only a fragment of its pathway.

1. Fatty acid  CoA ligase  hexadecanoate (FACOAL160), EC 6.2.1.3
   ATP + CoA + Hexadecanoate (n-C16:0) → AMP + Palmitoyl-CoA (n-C16:0CoA) + Diphosphate  (cytosol)
   Genes: k141_13_9 or k141_22_100 or k141_22_53 or k141_56_88 or k141_62_125 or k141_7_43

2. Fatty acid  CoA ligase  hexadecenoate (FACOAL161)
   ATP + CoA + Hexadecenoate (n-C16:1) → AMP + Hexadecenoyl-CoA (n-C16:1CoA) + Diphosphate  (cytosol)
   Genes: k141_13_9 or k141_22_100 or k141_22_53 or k141_56_88 or k141_62_125

3. Fatty acid  CoA ligase  octadecanoate (FACOAL180), EC 6.2.1.3
   ATP + CoA + Octadecanoate (n-C18:0) → AMP + Diphosphate + Stearoyl-CoA (n-C18:0CoA)  (cytosol)
   Genes: k141_13_9 or k141_22_100 or k141_22_53 or k141_56_88 or k141_62_125

4. Fatty acid  CoA ligase  octadecenoate (FACOAL181)
   ATP + CoA + Octadecenoate (n-C18:1) → AMP + Octadecenoyl-CoA (n-C18:1CoA) + Diphosphate  (cytosol)
   Genes: k141_13_9 or k141_22_100 or k141_22_53 or k141_56_88 or k141_62_125

5. Fatty-acid--CoA ligase (FACOAL1812)
   ATP + CoA + Vaccenic acid → AMP + Diphosphate + Vaccenyl coenzyme A  (cytosol)
   Genes: k141_13_9 or k141_22_100 or k141_62_125

6. Linoleic acid:CoA ligase (AMP-forming) (FACOAL1821), EC 6.2.1.3
   ATP + CoA + Linoleic acid (all cis C18:2) n-6 → AMP + Linoleic coenzyme A + Diphosphate  (cytosol)
   Genes: k141_13_9 or k141_22_100 or k141_22_53 or k141_56_88 or k141_62_125

7. Fatty-acid--CoA ligase (octanoate) (FACOAL80), EC 6.2.1.3
   ATP + CoA + Octanoate (n-C8:0) → AMP + Octanoyl-CoA (n-C8:0CoA) + Diphosphate  (cytosol)
   Genes: k141_13_9 or k141_22_100 or k141_22_53 or k141_56_88 or k141_62_125 or k141_7_43